One subsystem of carveme_model (zimmmermann-kogadeeva-group/GEMsembler), a genome-scale metabolic model of an organism or community that the file does not name: 13 reactions and 8 genes.
The model file names no subsystems; reactions are grouped by the subsystem or pathway that their identifiers have in BiGG, VMH, KEGG or MetaCyc, so a group may be only a fragment of its pathway.

- 3 UMP + H2O <=> Phosphate + Uridine in the cytosol. 3  nucleotidase  3  UMP (EC 3.1.3.6), encoded by WP_011102148.1.
- 3 CMP + H2O <=> Cytidine + Phosphate in the cytosol. 3  nucleotidase  3  cMP (EC 3.1.3.6), encoded by WP_011102148.1.
- Guanosine 3 phosphate + H2O <=> Guanosine + Phosphate in the cytosol. 3  nucleotidase  guanosine 3  phosphate (EC 3.1.3.6), encoded by WP_011102148.1.
- ATP + Deoxycytidine => ADP + DCMP + H+ in the cytosol. Deoxycytidine kinase (EC 2.7.1.145, 2.7.1.213, 2.7.1.74), encoded by WP_003640313.1.
- ATP + Deoxyinosine => ADP + DIMP C10H12N4O7P + H+ in the cytosol. Deoxyinosine kinase, encoded by WP_003641239.1.
- GTP + Nicotinamide adenine dinucleotide => GDP + H+ + Nicotinamide adenine dinucleotide phosphate in the cytosol. NAD kinase  GTP (EC 2.7.1.23), encoded by WP_003640878.1.
- DATP + Nicotinamide adenine dinucleotide => DADP + H+ + Nicotinamide adenine dinucleotide phosphate in the cytosol. NAD kinase  dATP (EC 2.7.1.23), encoded by WP_003640878.1.
- DGTP + Nicotinamide adenine dinucleotide => DGDP + H+ + Nicotinamide adenine dinucleotide phosphate in the cytosol. NAD kinase  dGTP (EC 2.7.1.23), encoded by WP_003640878.1.
- DCTP + Nicotinamide adenine dinucleotide => DCDP + H+ + Nicotinamide adenine dinucleotide phosphate in the cytosol. NAD kinase  dCTP (EC 2.7.1.23), encoded by WP_003640878.1.
- DTTP + Nicotinamide adenine dinucleotide => DTDP + H+ + Nicotinamide adenine dinucleotide phosphate in the cytosol. NAD kinase  dTTP (EC 2.7.1.23), encoded by WP_003640878.1.
- ATP + N2-Formyl-N1-(5-phospho-D-ribosyl)glycinamide + L-Glutamine + H2O => ADP + 2-(Formamido)-N1-(5-phospho-D-ribosyl)acetamidine + L-Glutamate + 2 H+ + Phosphate in the cytosol. Phosphoribosylformylglycinamidine synthase (EC 6.3.5.3), encoded by (WP_003645864.1 and WP_011101895.1) or (WP_003642588.1 and WP_003645864.1 and WP_011101895.1).
- ATP + 2-(Formamido)-N1-(5-phospho-D-ribosyl)acetamidine => ADP + 5-amino-1-(5-phospho-D-ribosyl)imidazole + H+ + Phosphate in the cytosol. Phosphoribosylaminoimidazole synthetase (EC 6.3.3.1), encoded by WP_011101894.1.
- 2 H2O + O2 + Urate => Allantoin + CO2 + Hydrogen peroxide in the cytosol. Uricase (EC 1.7.3.3), no gene assigned.

Genes: WP_011102148.1, WP_003640313.1, WP_003641239.1, WP_003640878.1, WP_011101894.1, WP_003645864.1, WP_011101895.1, WP_003642588.1

Subsystem: Nucleotides and nucleic acids